Pentose phosphate pathway in Fusobacterium mortiferum ATCC 9817
Subsystem of 469616.30 (emmamglass/PATHGENN), a genome-scale metabolic model of Fusobacterium mortiferum ATCC 9817. It holds 16 reactions and 30 genes.
The model file names no subsystems; reactions are grouped by the subsystem or pathway that their identifiers have in BiGG, VMH, KEGG or MetaCyc, so a group may be only a fragment of its pathway.
Identifiers like fmo:C4N19_01210 are KEGG genes, often of other species, which seem to stand in for this genome's matching genes.

- Ribose 1-phosphate <-> alpha-D-Ribose 5-phosphate in the cytosol. Phosphoglucomutase (EC 5.4.2.2, 5.4.2.7), encoded by fmo:C4N19_01210 or scou:SCORR_v1c07590 or fmo:C4N19_04135 or fmo:C4N19_07980.
- D-Xylulose5-phosphate + alpha-D-Ribose 5-phosphate <-> Glyceraldehyde3-phosphate + Sedoheptulose7-phosphate in the cytosol. Transketolase (EC 2.2.1.1), encoded by apv:Apar_0129 or fmo:C4N19_05800 or fmo:C4N19_03755 or fmo:C4N19_03750 or fmo:C4N19_05795.
- D-Xylulose5-phosphate + D-Erythrose4-phosphate <-> Glyceraldehyde3-phosphate + 6-O-phosphonato-beta-D-fructofuranose in the cytosol. D-Fructose 6-phosphate:D-glyceraldehyde-3-phosphate glycolaldehyde transferase (EC 2.2.1.1), encoded by apv:Apar_0129 or fmo:C4N19_05800 or fmo:C4N19_03755 or fmo:C4N19_03750 or fmo:C4N19_05795.
- deoxyribose-5-phosphate <-> Acetaldehyde + Glyceraldehyde3-phosphate in the cytosol. 2-Deoxy-D-Ribose-5-Phosphate Acetaldehyde-Lyase (D-Glyceraldehyde-3-Phosphate-Forming) (EC 4.1.2.4), encoded by fmo:C4N19_04130 or fmo:C4N19_05810.
- 2-Keto-3-deoxy-6-phosphogluconate <-> Pyruvate + Glyceraldehyde3-phosphate in the cytosol. 2-Dehydro-3-Deoxy-D-Gluconate-6-Phosphate D-Glyceraldehyde-3-Phosphate-Lyase (EC 4.1.2.-, 4.1.2.14), encoded by fmo:C4N19_01595 or fmo:C4N19_12140.
- Glyceraldehyde3-phosphate + Sedoheptulose7-phosphate <-> D-fructose-6-phosphate + D-Erythrose4-phosphate in the cytosol. Transaldolase (EC 2.2.1.2), encoded by fmo:C4N19_05805.
- D-arabino-6-Phospho-hex-3-ulose <-> 6-O-phosphonato-beta-D-fructofuranose in the cytosol. D-Arabino-Hex-3-Ulose-6-Phosphate Isomerase (EC 5.3.1.27), encoded by mett:CIT01_06195 or afu:AF_1796.
- deoxyribose-1-phosphate <-> deoxyribose-5-phosphate in the cytosol. 2-Deoxy-D-ribose 1-phosphate 1,5-phosphomutase (EC 5.4.2.7), encoded by fmo:C4N19_01210 or fmo:C4N19_04135.
- ADP + H+ + deoxyribose-5-phosphate <-> Thyminose + ATP in the cytosol. Deoxyribokinase (EC 2.7.1.15), encoded by hor:Hore_04580 or pvl:AOB99_08105 or phau:PH4a_17015 or fmo:C4N19_02180 or mbj:KQ51_01759 or csh:Closa_3281 or phei:NCTC12003_01174.
- 6-Phospho-D-gluconate + NADP <-> D-Ribulose5-phosphate + NADPH + CO2 in the cytosol. Phosphogluconate Dehydrogenase (Decarboxylating) (EC 1.1.1.351, 1.1.1.44), encoded by snu:SPNA45_01674.
- ribose-5-phosphate <-> D-Ribulose5-phosphate in the cytosol. 5-phosphoribose isomerase (EC 5.3.1.6), encoded by fmo:C4N19_08280 or pcay:FRD00_24375.
- D-Ribulose5-phosphate <-> D-Xylulose5-phosphate in the cytosol. Erythrose-4-Phosphate Epimerase (EC 5.1.3.1), encoded by fmo:C4N19_10935.
- Glycerate + ATP <-> 2-Phospho-D-glycerate + ADP + H+ in the cytosol. ATP:(R)-glycerate 2-phosphotransferase (EC 2.7.1.-, 2.7.1.165, 2.7.1.31), encoded by fmo:C4N19_12950.
- D-Ribose + ATP <-> ADP + H+ + ribose-5-phosphate in the cytosol. Ribokinase (EC 2.7.1.15), encoded by hor:Hore_04580 or pvl:AOB99_08105 or phau:PH4a_17015 or fmo:C4N19_02180 or mbj:KQ51_01759 or csh:Closa_3281 or phei:NCTC12003_01174.
- ATP + ribose-5-phosphate <-> AMP + H+ + PRPP in the cytosol. 5-phosphoribose pyrophosphorylase (EC 2.7.6.1), encoded by fmo:C4N19_04180.
- 2-keto-3-deoxygluconate + ATP <-> 2-Dehydro-3-deoxy-D-galactonate 6-phosphate + ADP + H+ in the cytosol. ATP:2-dehydro-3-deoxy-D-gluconate 6-phosphotransferase (EC 2.7.1.45), encoded by fmo:C4N19_12145.

Genes: fmo:C4N19_01210, scou:SCORR_v1c07590, fmo:C4N19_04135, fmo:C4N19_07980, snu:SPNA45_01674, apv:Apar_0129, fmo:C4N19_05800, fmo:C4N19_03755, fmo:C4N19_03750, fmo:C4N19_05795, fmo:C4N19_12950, hor:Hore_04580, pvl:AOB99_08105, phau:PH4a_17015, fmo:C4N19_02180, mbj:KQ51_01759, csh:Closa_3281, phei:NCTC12003_01174, fmo:C4N19_08280, pcay:FRD00_24375, fmo:C4N19_04130, fmo:C4N19_05810, fmo:C4N19_12145, mett:CIT01_06195, afu:AF_1796, fmo:C4N19_10935, fmo:C4N19_04180, fmo:C4N19_01595, fmo:C4N19_12140, fmo:C4N19_05805